One subsystem of Lactobacillus gasseri 224-1 (Tjmoutinho/Lactobacillus), a genome-scale metabolic model of Lactobacillus gasseri: 11 reactions and 10 genes.
The model file names no subsystems; reactions are grouped by the subsystem or pathway that their identifiers have in BiGG, VMH, KEGG or MetaCyc, so a group may be only a fragment of its pathway.

- ATP + L-Aspartate ⇌ ADP + 4-Phospho-L-aspartate in the cytosol. ATP:L-aspartate 4-phosphotransferase (EC 2.7.2.4), encoded by 679196_._3_._peg_._1157.
- NADPH + H+ + 4-Phospho-L-aspartate → NADP + Phosphate + L-Aspartate4-semialdehyde in the cytosol. L-Aspartate-4-semialdehyde:NADP+ oxidoreductase (phosphorylating) (EC 1.2.1.11), encoded by 679196_._3_._peg_._1158 or 679196_._3_._peg_._1158.
- NAD + L-Homoserine ⇌ NADH + H+ + L-Aspartate4-semialdehyde in the cytosol. L-Homoserine:NAD+ oxidoreductase (EC 1.1.1.3), encoded by 679196_._3_._peg_._1161 or 679196_._3_._peg_._1161.
- NADP + L-Homoserine ⇌ NADPH + H+ + L-Aspartate4-semialdehyde in the cytosol. L-Homoserine:NADP+ oxidoreductase (EC 1.1.1.3), encoded by 679196_._3_._peg_._1161 or 679196_._3_._peg_._1161.
- ATP + Glycerate ⇌ ADP + H+ + 3-Phosphoglycerate in the cytosol. ATP:(R)-glycerate 3-phosphotransferase (EC 2.7.1.31), encoded by 679196_._3_._peg_._2032 or 679196_._3_._peg_._241.
- ATP + L-Homoserine ⇌ ADP + H+ + O-Phospho-L-homoserine in the cytosol. ATP:L-homoserine O-phosphotransferase (EC 2.7.1.39), encoded by 679196_._3_._peg_._1163.
- H2O + O-Phospho-L-homoserine → Phosphate + L-Threonine in the cytosol. O-phospho-L-homoserine phosphate-lyase (adding water;L-threonine-forming) (EC 4.2.3.1, 4.2.99.2), encoded by 679196_._3_._peg_._1159 or 679196_._3_._peg_._1160.
- NADP + Choline ⇌ NADPH + H+ + Betaine aldehyde in the cytosol. rxn12191 (EC 1.1.1.-, 1.1.1.1), encoded by 679196_._3_._peg_._458.
- NAD + Choline ⇌ NADH + H+ + Betaine aldehyde in the cytosol. choline dehydrogenase (EC 1.1.1.1), encoded by 679196_._3_._peg_._458.
- S-Adenosyl-homocysteine + H+ + Sarcosine → S-Adenosyl-L-methionine + Glycine in the cytosol. S-Adenosyl-L-methionine:glycine N-methyltransferase (EC 2.1.1.156, 2.1.1.162, 2.1.1.20), no gene assigned.
- H2O + Glycine + 5-10-Methylenetetrahydrofolate ⇌ L-Serine + Tetrahydrofolate in the cytosol. 5,10-Methylenetetrahydrofolate:glycine hydroxymethyltransferase (EC 2.1.2.1), encoded by 679196_._3_._peg_._1911.

Subsystem: Glycine, serine and threonine metabolism